3,8-divinyl-chlorophyllide a biosynthesis III (aerobic, light independent) in an organism or community that the file does not name
Subsystem of Leptolyngbya_sp.O-77 (paromita98/RECONSTRUCTION-OF-GENOME-SCALE-METABOLIC-MODEL), a genome-scale metabolic model of an organism or community that the file does not name. It holds 13 reactions and 10 genes.

reaction | equation | compartment | EC | gene rule | PMID
Uroporphyrinogen-III carboxy-lyase | 4 H+ + UroporphyrinogenIII -> 4 CO2 + CoproporphyrinogenIII | cytosol | 4.1.1.37 | NZ_AP017367_1_4700643_4699639 | -
Coproporphyrinogen:oxygen oxidoreductase(decarboxylating) | 2 H+ + O2 + CoproporphyrinogenIII -> 2 H2O + 2 CO2 + ProtoporphyrinogenIX | cytosol | 1.3.3.3 | NZ_AP017367_1_1758722_1759717 | -
Protoporphyrinogen-IX:oxygen oxidoreductase | 3 O2 + 2 ProtoporphyrinogenIX -> 6 H2O + 2 Protoporphyrin | cytosol | 1.3.3.4 | NZ_AP017367_1_3867173_3866631 | -
Magnesium-protoporphyrin IX chelatase | H2O + ATP + Protoporphyrin + Mg <-> Phosphate + 3 H+ + ADP + Mg-protoporphyrin IX | cytosol | 6.6.1.1 | NZ_AP017367_1_2842507_2846481 and NZ_AP017367_1_2999441_2998383 and NZ_AP017367_1_3872580_3874631 | -
S-adenosyl-L-methionine:magnesium-protoporphyrin-IX O-methyltransferase | S-Adenosyl-L-methionine + Mg-protoporphyrin IX <-> S-Adenosyl-homocysteine + Mg-Protoporphyrin IX 13-monomethyl ester | cytosol | 2.1.1.11 | NZ_AP017367_1_1120537_1119866 | -
magnesium-protoporphyrin-IX 13-monomethyl ester,NADPH:oxygen oxidoreductase (hydroxylating) | H+ + O2 + NADPH + Mg-Protoporphyrin IX 13-monomethyl ester -> H2O + NADP + 13(1)-Hydroxy-Mg-protoporphyrin IX 13-monomethyl ester | cytosol | 1.14.13.81 | NZ_AP017367_1_4112766_4113797 | -
magnesium-protoporphyrin-IX 13-monomethyl ester,NADPH:oxygen oxidoreductase (hydroxylating) | H+ + O2 + NADPH + 13(1)-Hydroxy-Mg-protoporphyrin IX 13-monomethyl ester -> 2 H2O + NADP + 13(1)-Oxo-Mg-protoporphyrin IX 13-monomethyl ester | cytosol | 1.14.13.81 | NZ_AP017367_1_4112766_4113797 | -
magnesium-protoporphyrin-IX 13-monomethyl ester,NADPH:oxygen oxidoreductase (hydroxylating) | O2 + NADPH + 13(1)-Oxo-Mg-protoporphyrin IX 13-monomethyl ester -> 2 H2O + NADP + Divinylprotochlorophyllide | cytosol | 1.14.13.81 | NZ_AP017367_1_4112766_4113797 | -
protoporphyrinogen oxidase (aerobic) | 1.5 O2 + ProtoporphyrinogenIX -> 3 H2O + Protoporphyrin | cytosol | 1.3.3.4 | NZ_AP017367_1_3867173_3866631 | -
protoporphyrinogen oxidase (anaerobic) | 3 Fumarate + ProtoporphyrinogenIX -> 3 Succinate + Protoporphyrin | cytosol | 1.3.3.4 | NZ_AP017367_1_3867173_3866631 | -
coproporphyrinogen oxidase | 2 H+ + 2 O2 + CoproporphyrinogenIII -> 2 CO2 + 2 H2O2 + ProtoporphyrinogenIX | cytosol | 1.3.3.3 | NZ_AP017367_1_1758722_1759717 | -
Uroporphyrinogen I carboxy-lyase | 4 H+ + UroporphyrinogenI -> 4 CO2 + CoproporphyrinogenI | cytosol | 4.1.1.37 | NZ_AP017367_1_4700643_4699639 | -
ATP-dependent ferredoxin:protochlorophyllide-a 7,8-oxidoreductase | 2 H2O + 2 ATP + Protochlorophyllide + 2 Reducedferredoxin -> 2 Phosphate + 2 ADP + Chlorophyllide + 2 Oxidizedferredoxin | cytosol | 1.3.7.7 | NZ_AP017367_1_1257865_1256342 and NZ_AP017367_1_2934581_2933190 | -

Genes: NZ_AP017367_1_4700643_4699639, NZ_AP017367_1_1758722_1759717, NZ_AP017367_1_3867173_3866631, NZ_AP017367_1_2842507_2846481, NZ_AP017367_1_2999441_2998383, NZ_AP017367_1_3872580_3874631, NZ_AP017367_1_1120537_1119866, NZ_AP017367_1_4112766_4113797, NZ_AP017367_1_1257865_1256342, NZ_AP017367_1_2934581_2933190